Biosynthesis of various nucleotide sugars in an organism or community that the file does not name
Subsystem of Model Exported from COBRA Toolbox (emilpaulitz/PCM), a genome-scale metabolic model of an organism or community that the file does not name. It holds 3 reactions and 4 genes.

reaction | equation | compartment | EC | gene rule | PMID
R00885: GTP:alpha-D-mannose-1-phosphate guanylyltransferase | Guanosine triphosphate + H+, proton + D-Mannose 1-phosphate → Diphosphate, Pyrophosphate + GDP-mannose | chloroplast | 2.7.7.13 | - | -
R00888: GDP-alpha-D-mannose 4,6-hydro-lyase (GDP-4-dehydro-alpha-D-rhamnose-forming); | GDP-mannose → H2O, water + GDP-4-dehydro-6-deoxy-D-mannose | chloroplast | 4.2.1.47 | Potri.005G116200 or Potri.007G013900 or At5g66280 | -
R05692: GDP-L-fucose:NADP+ 4-oxidoreductase (3,5-epimerizing) | NADPH + H+, proton + GDP-4-dehydro-6-deoxy-D-mannose → NADP+ + GDP-L-fucose | chloroplast | 1.1.1.271 | A0A7G2DUG9 | -

Genes: A0A7G2DUG9, Potri.005G116200, Potri.007G013900, At5g66280